AGORA2 Sarcina nov ERR1022347: genome-scale metabolic model of Sarcina nov ERR1022347 (version 2.01)
AGORA2 reconstructs the metabolism of human-associated microbes: drafts from KBase/ModelSEED refined with the DEMETER pipeline (Heinken et al. 2023, PMID 36658342).

The model has 1051 reactions, 977 metabolites and 638 genes. Metabolites by compartment: cytosol 864, extracellular space 113.

Subsystems (reactions, genes):
- Glycerophospholipid metabolism: 161, 24
- Exchange/demand reaction: 124, 108
- Transport, extracellular: 120, 108
- Fatty acid synthesis: 87, 9
- Nucleotide interconversion: 54, 26
- Cell wall biosynthesis: 35, 17
- Glycolysis/gluconeogenesis: 25, 23
- Vitamin B12 metabolism: 24, 13
- Pyrimidine synthesis: 23, 18
- Folate metabolism: 22, 13
- Pyruvate metabolism: 20, 20
- Peptide metabolism: 18, 7
- Starch and sucrose metabolism: 18, 12
- NAD metabolism: 16, 14
- Methionine and cysteine metabolism: 14, 16
- Terpenoid backbone biosynthesis: 14, 9
- Pentose phosphate pathway: 14, 14
- Arginine and proline metabolism: 13, 14
- Aminosugar metabolism: 13, 18
- Ubiquinone and other terpenoid-quinone biosynthesis: 13, 0
- Pyrimidine catabolism: 13, 9
- Purine synthesis: 11, 9
- Vitamin B2 metabolism: 10, 10
- Purine catabolism: 9, 12
- Valine, leucine, and isoleucine metabolism: 9, 5
- Thiamine metabolism: 9, 11
- Glycine, serine, alanine, and threonine metabolism: 9, 12
- Fatty acid oxidation: 8, 4
- CoA synthesis: 8, 6
- Alanine and aspartate metabolism: 8, 10
- Inositol phosphate metabolism: 7, 6
- Reactions with no subsystem: 7, 9
- Phenylalanine metabolism: 7, 7
- Pentose and glucuronate interconversions: 7, 6
- Fructose and mannose metabolism: 7, 9
- Lysine metabolism: 6, 6
- Galactose metabolism: 6, 13
- Glutamate metabolism: 6, 9
- Heme synthesis: 5, 5
- Vitamin B6 metabolism: 5, 2
- Glyoxylate and dicarboxylate metabolism: 5, 4
- Propanoate metabolism: 4, 7
- Butanoate metabolism: 4, 5
- Nucleotide salvage pathway: 4, 5
- Cholesterol metabolism: 4, 5
- Citric acid cycle: 4, 1
- Beta-alanine metabolism: 3, 1
- Glutathione metabolism: 3, 8
- Biotin metabolism: 3, 5
- Tetrahydrobiopterin metabolism: 3, 2
- Urea cycle: 3, 2
- Plant polysaccharide degradation: 3, 2
- Tyrosine metabolism: 2, 4
- Others: 2, 2
- Sulfur metabolism: 2, 3
- Nucleotide sugar metabolism: 2, 4
- tRNA Charging: 2, 2
- Histidine metabolism: 2, 3
- Biosynthesis of siderophore group nonribosomal peptides: 2, 2
- ROS detoxification: 2, 3
- Tryptophan metabolism: 1, 1
- Ascorbate and aldarate metabolism: 1, 1
- Miscellaneous: 1, 1
- Naphthalene degradation: 1, 1
- Oxidative phosphorylation: 1, 2
- Selenoamino acid metabolism: 1, 1
- Unassigned: 1, 1